# Cardiolipin Biosynthesis CL(18:1(9Z)/18:0/20:3(11Z,14Z,17Z)/18:1(9Z)) (SMP0214507)

Organism: Homo sapiens
Category: Metabolite Pathway / Metabolic

## Description
Cardiolipin (CL) is an important component of the inner mitochondrial membrane where it constitutes about 20% of the total lipid composition. It is essential for the optimal function of numerous enzymes that are involved in mitochondrial energy metabolism (Wikipedia). Cardiolipin biosynthesis occurs mainly in the mitochondria, but there also exists an alternative synthesis route for CDP-diacylglycerol that takes place in the endoplasmic reticulum. This second route may supplement this pathway. All membrane-localized enzymes are coloured dark green in the image. First, dihydroxyacetone phosphate (or glycerone phosphate) from glycolysis is used by the cytosolic enzyme glycerol-3-phosphate dehydrogenase [NAD(+)] to synthesize sn-glycerol 3-phosphate. Second, the mitochondrial outer membrane enzyme glycerol-3-phosphate acyltransferase esterifies an acyl-group to the sn-1 position of sn-glycerol 3-phosphate to form 1-acyl-sn-glycerol 3-phosphate (lysophosphatidic acid or LPA). Third, the enzyme 1-acyl-sn-glycerol-3-phosphate acyltransferase converts LPA into phosphatidic acid (PA or 1,2-diacyl-sn-glycerol 3-phosphate) by esterifying an acyl-group to the sn-2 position of the glycerol backbone. PA is then transferred to the inner mitochondrial membrane to continue cardiolipin synthesis. Fourth, magnesium-dependent phosphatidate cytidylyltransferase catalyzes the conversion of PA into CDP-diacylglycerol. Fifth, CDP-diacylglycerol--glycerol-3-phosphate 3-phosphatidyltransferase synthesizes phosphatidylglycerophosphate (PGP). Sixth, phosphatidylglycerophosphatase and protein-tyrosine phosphatase dephosphorylates PGP to form phosphatidylglycerol (PG). Last, cardiolipin synthase catalyzes the synthesis of cardiolipin by transferring a phosphatidyl group from a second CDP-diacylglycerol to PG. It requires a divalent metal cation cofactor.

## Reactions among these elements
1. Dihydroxyacetone phosphate + NADH => Glycerol 3-phosphate + NAD; catalysed by Glycerol-3-phosphate dehydrogenase [NAD(+)], cytoplasmic (GPD1)
2. Oleoyl-CoA + Glycerol 3-phosphate => Coenzyme A + LysoPA(18:1(9Z)/0:0); catalysed by Glycerol-3-phosphate acyltransferase (GPAM), glycerol-3-phosphate acyltransferase
3. LysoPA(18:1(9Z)/0:0) + Stearoyl-CoA => PA(18:1(9Z)/18:0) + Coenzyme A; catalysed by 1-Acyl-sn-glycerol-3-phosphate acyltransferase epsilon (AGPAT5)
4. Cytidine triphosphate + PA(18:1(9Z)/18:0) => Pyrophosphate + CDP-DG(18:1(9Z)/18:0); catalysed by Phosphatidate cytidylyltransferase 2 (CDS2)
5. CDP-DG(18:1(9Z)/18:0) + Glycerol 3-phosphate => PGP(18:1(9Z)/18:0) + Cytidine monophosphate; catalysed by CDP-diacylglycerol--glycerol-3-phosphate 3-phosphatidyltransferase, mitochondrial (PGS1)

## Proteins
Glycerol-3-phosphate dehydrogenase [NAD(+)], cytoplasmic (GPD1, P21695); 1-Acyl-sn-glycerol-3-phosphate acyltransferase epsilon (AGPAT5, Q9NUQ2); Phosphatidate cytidylyltransferase 2 (CDS2, O95674); CDP-diacylglycerol--glycerol-3-phosphate 3-phosphatidyltransferase, mitochondrial (PGS1, Q32NB8); Phosphatidylglycerophosphatase and protein-tyrosine phosphatase 1 (PTPMT1, Q8WUK0); Cardiolipin synthase (CRLS1, Q9UJA2); Glycerol-3-phosphate acyltransferase

## Genes in the diagram
GPAM

## Metabolites
CDP-DG(18:1(9Z)/18:0); Coenzyme A; Cytidine monophosphate; Cytidine triphosphate; Dihydroxyacetone phosphate; Glycerol 3-phosphate; Hydrogen Ion; LysoPA(18:1(9Z)/0:0); NAD; NADH; Oleoyl-CoA; PA(18:1(9Z)/18:0); PG(16:0/16:0); PGP(18:1(9Z)/18:0); Phosphate; Pyrophosphate; Stearoyl-CoA; Water

## References
PMID 16678169, PMID 21173190, PMID 22409430, PMID 16460752, PMID 24549054, PMID 7772607, PMID 14702039, PMID 17974005